One subsystem of GCA_000018045.1 (dienerlab/2026_strain_course), a genome-scale metabolic model of an organism or community that the file does not name: 89 reactions and 19 genes.

reaction | equation | compartment | EC | gene rule | PMID
L-Leucine:2-oxoglutarate aminotransferase | 2-Oxoglutarate + L-Leucine <-> L-Glutamate + 4MOP | cytosol | 2.6.1.6, 2.6.1.42 | CP000822_1_1771 or CP000822_1_3212 or CP000822_1_90 | -
L-Valine:2-oxoglutarate aminotransferase | 2-Oxoglutarate + L-Valine <-> L-Glutamate + 3-Methyl-2-oxobutanoate | cytosol | 2.6.1.6, 2.6.1.42 | CP000822_1_1771 or CP000822_1_3212 or CP000822_1_90 | -
L-Isoleucine:2-oxoglutarate aminotransferase | 2-Oxoglutarate + L-Isoleucine <-> L-Glutamate + 3MOP | cytosol | 2.6.1.6, 2.6.1.42 | CP000822_1_1771 or CP000822_1_3212 or CP000822_1_90 | -
(S)-3-methyl-2-oxopentanoate:NAD+ 2-oxidoreductase (CoA-methylbutanoylating) | NAD + CoA + 3MOP -> CO2 + NADH + 2-Methylbutyryl-CoA | cytosol | 1.2.1.25 | CP000822_1_2008 | -
3-methyl-2-oxobutanoate:NAD+ oxidoreductase (CoA-mehtylpropanoylating) | NAD + CoA + 3-Methyl-2-oxobutanoate -> CO2 + NADH + Isobutyryl-CoA | cytosol | 1.2.1.25 | CP000822_1_2008 | -
4-methyl-2-oxopentanoate:NAD+ oxidoreductase (CoA-mehtylpropanoylating) | NAD + CoA + 4MOP -> CO2 + NADH + Isovaleryl-CoA | cytosol | 1.2.1.25 | CP000822_1_2008 | -
Dodecanoyl-[acyl-carrier protein]:malonyl-CoA C-acyltransferase(decarboxylating, oxoacyl- and enoyl-reducing) | H+ + NADH + (2E)-Dodecenoyl-[acp] -> NAD + Dodecanoyl-ACP | cytosol | 1.3.1.9 | CP000822_1_1146 or CP000822_1_2785 or CP000822_1_983 | -
dodecanoyl-[acyl-carrier-protein]:malonyl-[acyl-carrier-protein] C-acyltransferase (decarboxylating) | H+ + Dodecanoyl-ACP + Malonyl-acyl-carrierprotein- -> CO2 + 3-oxotetradecanoyl-acp + ACP | cytosol | 2.3.1.179, 2.3.1.41 | CP000822_1_1628 or CP000822_1_1632 or CP000822_1_2785 or CP000822_1_380 or CP000822_1_4089 or CP000822_1_720 or CP000822_1_983 | -
(3R)-3-Hydroxytetradecanoyl-[acyl-carrier-protein]:NADP+ oxidoreductase | NADP + HMA <-> H+ + NADPH + 3-oxotetradecanoyl-acp | cytosol | 1.1.1.100 | CP000822_1_1630 or CP000822_1_2785 or CP000822_1_4088 or CP000822_1_983 | -
Dodecanoyl-[acyl-carrier-protein] hydrolase | H2O + Dodecanoyl-ACP -> H+ + ACP + ddca | cytosol | 3.1.2.14 | CP000822_1_2189 or CP000822_1_2208 or CP000822_1_4065 | -
(3R)-3-Hydroxybutanoyl-[acyl-carrier-protein] hydro-lyase | (R)-3-Hydroxybutanoyl-[acyl-carrier protein] -> H2O + But-2-enoyl-[acyl-carrier protein] | cytosol | 4.2.1.59 | CP000822_1_1751 or CP000822_1_2647 | -
Butyryl-[acyl-carrier protein]:malonyl-CoA C-acyltransferase(decarboxylating, oxoacyl- and enoyl-reducing) | H+ + NADH + But-2-enoyl-[acyl-carrier protein] -> NAD + Butyryl-ACP | cytosol | 1.3.1.9 | CP000822_1_1146 or CP000822_1_2785 or CP000822_1_983 | -
butyryl-[acyl-carrier protein]:malonyl-[acyl-carrier-protein] C-acyltransferase (decarboxylating) | H+ + Butyryl-ACP + Malonyl-acyl-carrierprotein- -> CO2 + 3-Oxohexanoyl-[acp] + ACP | cytosol | 2.3.1.179, 2.3.1.41 | CP000822_1_1628 or CP000822_1_1632 or CP000822_1_2785 or CP000822_1_380 or CP000822_1_4089 or CP000822_1_720 or CP000822_1_983 | -
(3R)-3-Hydroxyhexanoyl-[acyl-carrier-protein]:NADP+ oxidoreductase | NADP + D-3-Hydroxyhexanoyl-[acp] <-> H+ + NADPH + 3-Oxohexanoyl-[acp] | cytosol | 1.1.1.100 | CP000822_1_1630 or CP000822_1_2785 or CP000822_1_4088 or CP000822_1_983 | -
Butyryl-[acyl-carrier protein]:malonyl-CoA C-acyltransferase(decarboxylating, oxoacyl- and enoyl-reducing and thioester-hydrolysing) | H+ + NADPH + But-2-enoyl-[acyl-carrier protein] -> NADP + Butyryl-ACP | cytosol | 1.3.1.10, 1.3.1.104, 1.3.1.39 | CP000822_1_1146 | -
3-hydroxyacyl-[acyl-carrier-protein] dehydratase (n-C4:0) | (R)-3-Hydroxyacyl-[acyl-carrier protein] <-> H2O + But-2-enoyl-[acyl-carrier protein] | cytosol | 4.2.1.59 | CP000822_1_1751 or CP000822_1_2647 | -
(3R)-3-Hydroxybutanoyl-[acyl-carrier-protein] hydro-lyase | D-3-Hydroxyhexanoyl-[acp] <-> H2O + (2E)-Hexenoyl-[acp] | cytosol | 4.2.1.59 | CP000822_1_1751 or CP000822_1_2647 or CP000822_1_2785 or CP000822_1_983 | -
Hexanoyl-[acyl-carrier protein]:malonyl-CoA C-acyltransferase(decarboxylating, oxoacyl- and enoyl-reducing) | H+ + NADH + (2E)-Hexenoyl-[acp] -> NAD + Hexanoyl-ACP | cytosol | 1.3.1.9 | CP000822_1_1146 or CP000822_1_2785 or CP000822_1_983 | -
hexanoyl-[acyl-carrier protein]:malonyl-[acyl-carrier-protein] C-acyltransferase (decarboxylating) | H+ + Hexanoyl-ACP + Malonyl-acyl-carrierprotein- -> CO2 + 3-oxooctanoyl-acp + ACP | cytosol | 2.3.1.179, 2.3.1.41 | CP000822_1_1628 or CP000822_1_1632 or CP000822_1_2785 or CP000822_1_380 or CP000822_1_4089 or CP000822_1_720 or CP000822_1_983 | -
(3R)-3-Hydroxyoctanoyl-[acyl-carrier-protein]:NADP+ oxidoreductase | NADP + (R)-3-Hydroxyoctanoyl-[acyl-carrier protein] <-> H+ + NADPH + 3-oxooctanoyl-acp | cytosol | 1.1.1.100 | CP000822_1_1630 or CP000822_1_2785 or CP000822_1_4088 or CP000822_1_983 | -
Hexanoyl-[acyl-carrier protein]:oxoacyl- and enoyl-reducing and thioester-hydrolysing) | H+ + NADPH + (2E)-Hexenoyl-[acp] -> NADP + Hexanoyl-ACP | cytosol | 1.3.1.10, 1.3.1.104, 1.3.1.39 | CP000822_1_1146 or CP000822_1_2785 or CP000822_1_983 | -
(3R)-3-Hydroxypalmitoyl-[acyl-carrier-protein] hydro-lyase | R-3-hydroxypalmitoyl-acyl-carrierprotein- <-> H2O + (2E)-Hexadecenoyl-[acp] | cytosol | 4.2.1.59 | CP000822_1_1751 or CP000822_1_2647 or CP000822_1_2785 or CP000822_1_983 | -
Hexadecanoyl-[acyl-carrier protein]:malonyl-CoA C-acyltransferase(decarboxylating, oxoacyl- and enoyl-reducing) | H+ + NADH + (2E)-Hexadecenoyl-[acp] -> NAD + hexadecanoyl-acp | cytosol | 1.3.1.9 | CP000822_1_1146 or CP000822_1_2785 or CP000822_1_983 | -
Hexadecanoyl-[acyl-carrier protein:malonyl-CoA C-acyltransferase(decarboxylating, oxoacyl- and enoyl-reducing and thioester-hydrolysing) | H+ + NADPH + (2E)-Hexadecenoyl-[acp] -> NADP + hexadecanoyl-acp | cytosol | 1.3.1.10, 1.3.1.104, 1.3.1.39 | CP000822_1_1146 or CP000822_1_2785 or CP000822_1_983 | -
trans hexadecenoyl-[acp] reductase | H+ + NADH + (2E)-Hexadecenoyl-[acp] -> NAD + Palmitoyl-ACP | cytosol | 1.3.1.9 | CP000822_1_1146 | -
trans hexadecenoyl-[acp] reductase (NADPH, B-specific) | H+ + NADPH + (2E)-Hexadecenoyl-[acp] <-> NADP + Palmitoyl-ACP | cytosol | 1.3.1.10, 1.3.1.104, 1.3.1.39 | CP000822_1_1146 | -
(3R)-3-Hydroxybutanoyl-[acyl-carrier-protein] hydro-lyase | (R)-3-Hydroxyoctanoyl-[acyl-carrier protein] -> H2O + (2E)-Octenoyl-[acp] | cytosol | 4.2.1.59 | CP000822_1_1751 or CP000822_1_2647 or CP000822_1_2785 or CP000822_1_983 | -
Octanoyl-[acyl-carrier protein]:malonyl-CoA C-acyltransferase(decarboxylating, oxoacyl- and enoyl-reducing) | H+ + NADH + (2E)-Octenoyl-[acp] -> NAD + Octanoyl-ACP | cytosol | 1.3.1.9 | CP000822_1_1146 or CP000822_1_2785 or CP000822_1_983 | -
Octanoyl-[acyl-carrier protein]:malonyl-[acyl-carrier-protein] C-acyltransferase (decarboxylating) | H+ + Octanoyl-ACP + Malonyl-acyl-carrierprotein- -> CO2 + 3-oxodecanoyl-acp + ACP | cytosol | 2.3.1.179, 2.3.1.41 | CP000822_1_1628 or CP000822_1_1632 or CP000822_1_2785 or CP000822_1_380 or CP000822_1_4089 or CP000822_1_720 or CP000822_1_983 | -
(3R)-3-Hydroxydecanoyl-[acyl-carrier-protein]:NADP+ oxidoreductase | H+ + NADPH + 3-oxodecanoyl-acp -> NADP + (R)-3-Hydroxydecanoyl-[acyl-carrier protein] | cytosol | 1.1.1.100 | CP000822_1_1630 or CP000822_1_2785 or CP000822_1_4088 or CP000822_1_983 | -
(3R)-3-Hydroxybutanoyl-[acyl-carrier-protein] hydro-lyase | (R)-3-Hydroxydecanoyl-[acyl-carrier protein] <-> H2O + (2E)-Decenoyl-[acp] | cytosol | 4.2.1.59 | CP000822_1_1751 or CP000822_1_2647 or CP000822_1_2785 or CP000822_1_983 | -
Decanoyl-[acyl-carrier protein]:malonyl-CoA C-acyltransferase(decarboxylating, oxoacyl- and enoyl-reducing) | H+ + NADH + (2E)-Decenoyl-[acp] -> NAD + Decanoyl-ACP | cytosol | 1.3.1.9 | CP000822_1_1146 or CP000822_1_2785 or CP000822_1_983 | -
Decanoyl-[acyl-carrier protein]:malonyl-[acyl-carrier-protein] C-acyltransferase (decarboxylating) | H+ + Decanoyl-ACP + Malonyl-acyl-carrierprotein- -> CO2 + 3-oxododecanoyl-acp + ACP | cytosol | 2.3.1.179, 2.3.1.41 | CP000822_1_1628 or CP000822_1_1632 or CP000822_1_2785 or CP000822_1_380 or CP000822_1_4089 or CP000822_1_720 or CP000822_1_983 | -
(3R)-3-Hydroxydodecanoyl-[acyl-carrier-protein]:NADP+ oxidoreductase | NADP + D-3-Hydroxydodecanoyl-[acp] <-> H+ + NADPH + 3-oxododecanoyl-acp | cytosol | 1.1.1.100 | CP000822_1_1630 or CP000822_1_2785 or CP000822_1_4088 or CP000822_1_983 | -
fatty-acyl-ACP hydrolase | H2O + Decanoyl-ACP -> H+ + ACP + Decanoate | cytosol | 3.1.2.14 | CP000822_1_2189 | -
Decanoyl-[acyl-carrier protein]:malonyl-CoA C-acyltransferase(decarboxylating, oxoacyl- and enoyl-reducing and thioester-hydrolysing) | H+ + NADPH + (2E)-Decenoyl-[acp] -> NADP + Decanoyl-ACP | cytosol | 1.3.1.10, 1.3.1.104, 1.3.1.39 | CP000822_1_1146 or CP000822_1_2785 or CP000822_1_983 | -
fatty-acyl-ACP hydrolase | H2O + Octanoyl-ACP -> H+ + ACP + octanoate | cytosol | 3.1.2.14 | CP000822_1_2189 | -
Octanoyl-[acyl-carrier protein]:malonyl-CoA C-acyltransferase(decarboxylating, oxoacyl- and enoyl-reducing and thioester-hydrolysing) | H+ + NADPH + (2E)-Octenoyl-[acp] -> NADP + Octanoyl-ACP | cytosol | 1.3.1.10, 1.3.1.104, 1.3.1.39 | CP000822_1_1146 or CP000822_1_2785 or CP000822_1_983 | -
(3R)-3-Hydroxypalmitoyl-[acyl-carrier-protein] hydro-lyase | HMA <-> H2O + (2E)-Tetradecenoyl-[acp] | cytosol | 4.2.1.59 | CP000822_1_1751 or CP000822_1_2647 or CP000822_1_2785 or CP000822_1_983 | -
Tetradecanoyl-[acyl-carrier protein]:malonyl-CoA C-acyltransferase(decarboxylating, oxoacyl- and enoyl-reducing) | H+ + NADH + (2E)-Tetradecenoyl-[acp] -> NAD + Myristoyl-ACP | cytosol | 1.3.1.9 | CP000822_1_1146 or CP000822_1_2785 or CP000822_1_983 | -
Tetradecanoyl-[acyl-carrier protein]:malonyl-[acyl-carrier-protein] C-acyltransferase (decarboxylating) | H+ + Myristoyl-ACP + Malonyl-acyl-carrierprotein- -> CO2 + 3-oxohexadecanoyl-acp + ACP | cytosol | 2.3.1.179, 2.3.1.41 | CP000822_1_1628 or CP000822_1_1632 or CP000822_1_2785 or CP000822_1_380 or CP000822_1_4089 or CP000822_1_720 or CP000822_1_983 | -
(3R)-3-Hydroxypalmitoyl-[acyl-carrier-protein]:NADP+ oxidoreductase | NADP + R-3-hydroxypalmitoyl-acyl-carrierprotein- <-> H+ + NADPH + 3-oxohexadecanoyl-acp | cytosol | 1.1.1.100 | CP000822_1_1630 or CP000822_1_2785 or CP000822_1_4088 or CP000822_1_983 | -
fatty-acyl-ACP hydrolase | H2O + Myristoyl-ACP -> H+ + ACP + Myristic acid | cytosol | 3.1.2.14 | CP000822_1_2189 | -
Tetradecanoyl-[acyl-carrier protein]:malonyl-CoA C-acyltransferase(decarboxylating, oxoacyl- and enoyl-reducing and thioester-hydrolysing) | H+ + NADPH + (2E)-Tetradecenoyl-[acp] -> NADP + Myristoyl-ACP | cytosol | 1.3.1.10, 1.3.1.104, 1.3.1.39 | CP000822_1_1146 or CP000822_1_2785 or CP000822_1_983 | -
(3R)-3-Hydroxybutanoyl-[acyl-carrier protein]:NADP+ oxidoreductase | NADP + (R)-3-Hydroxybutanoyl-[acyl-carrier protein] <-> H+ + NADPH + Acetoacetyl-ACP | cytosol | 1.1.1.100 | CP000822_1_1630 or CP000822_1_2785 or CP000822_1_4088 or CP000822_1_983 | -
Acyl-[acyl-carrier-protein]:malonyl-[acyl-carrier-protein] C-acyltransferase (decarboxylating) | H+ + Malonyl-acyl-carrierprotein- + Acetyl-ACP -> CO2 + Acetoacetyl-ACP + ACP | cytosol | 2.3.1.179, 2.3.1.41 | CP000822_1_1628 or CP000822_1_1632 or CP000822_1_2785 or CP000822_1_380 or CP000822_1_4089 or CP000822_1_720 or CP000822_1_983 | -
Dodecanoyl-[acyl-carrier protein]: malonyl-CoA C-acyltransferase(decarboxylating, oxoacyl- and enoyl-reducing and thioester-hydrolysing) | H+ + NADPH + (2E)-Dodecenoyl-[acp] -> NADP + Dodecanoyl-ACP | cytosol | 1.3.1.10, 1.3.1.104, 1.3.1.39 | CP000822_1_1146 or CP000822_1_2785 or CP000822_1_983 | -
4-methyl-3-oxo-hexanoyl-ACP:NADP+ oxidoreductase | H+ + NADPH + 4-methyl-3-oxo-hexanoyl-ACP <-> NADP + 4-methyl-3-hydroxy-hexanoyl-ACP | cytosol | 1.1.1.100 | CP000822_1_1630 or CP000822_1_4088 | -
6-methyl-3-oxo-octanoyl-ACP:NADP+ oxidoreductase | H+ + NADPH + 6-methyl-3-oxo-octanoyl-ACP <-> NADP + 6-methyl-3-hydroxy-octanoyl-ACP | cytosol | 1.1.1.100 | CP000822_1_1630 or CP000822_1_4088 | -
8-methyl-3-oxo-decanoyl-ACP:NADP+ oxidoreductase | H+ + NADPH + 8-methyl-3-oxo-decanoyl-ACP <-> NADP + 8-methyl-3-hydroxy-decanoyl-ACP | cytosol | 1.1.1.100 | CP000822_1_1630 or CP000822_1_4088 | -
10-methyl-3-oxo-dodecanoyl-ACP:NADP+ oxidoreductase | H+ + NADPH + 10-methyl-3-oxo-dodecanoyl-ACP <-> NADP + 10-methyl-3-hydroxy-dodecanoyl-ACP | cytosol | 1.1.1.100 | CP000822_1_1630 or CP000822_1_4088 | -
12-methyl-3-oxo-tetra-decanoyl-ACP:NADP+ oxidoreductase | H+ + NADPH + 12-methyl-3-oxo-tetra-decanoyl-ACP <-> NADP + 12-methyl-3-hydroxy-tetra-decanoyl-ACP | cytosol | 1.1.1.100 | CP000822_1_1630 or CP000822_1_4088 | -
14-methyl-3-oxo-hexa-decanoyl-ACP:NADP+ oxidoreductase | H+ + NADPH + 14-methyl-3-oxo-hexa-decanoyl-ACP <-> NADP + 14-methyl-3-hydroxy-hexa-decanoyl-ACP | cytosol | 1.1.1.100 | CP000822_1_1630 or CP000822_1_4088 | -
5-methyl-3-oxo-hexanoyl-ACP:NADP+ oxidoreductase | H+ + NADPH + 5-methyl-3-oxo-hexanoyl-ACP <-> NADP + 5-methyl-3-hydroxy-hexanoyl-ACP | cytosol | 1.1.1.100 | CP000822_1_1630 or CP000822_1_4088 | -
7-methyl-3-oxo-octanoyl-ACP:NADP+ oxidoreductase | H+ + NADPH + 7-methyl-3-oxo-octanoyl-ACP <-> NADP + 7-methyl-3-hydroxy-octanoyl-ACP | cytosol | 1.1.1.100 | CP000822_1_1630 or CP000822_1_4088 | -
9-methyl-3-oxo-decanoyl-ACP:NADP+ oxidoreductase | H+ + NADPH + 9-methyl-3-oxo-decanoyl-ACP <-> NADP + 9-methyl-3-hydroxy-decanoyl-ACP | cytosol | 1.1.1.100 | CP000822_1_1630 or CP000822_1_4088 | -
11-methyl-3-oxo-dodecanoyl-ACP:NADP+ oxidoreductase | H+ + NADPH + 11-methyl-3-oxo-dodecanoyl-ACP <-> NADP + 11-methyl-3-hydroxy-dodecanoyl-ACP | cytosol | 1.1.1.100 | CP000822_1_1630 or CP000822_1_4088 | -
13-methyl-3-oxo-tetra-decanoyl-ACP:NADP+ oxidoreductase | H+ + NADPH + 13-methyl-3-oxo-tetra-decanoyl-ACP <-> NADP + 13-methyl-3-hydroxy-tetra-decanoyl-ACP | cytosol | 1.1.1.100 | CP000822_1_1630 or CP000822_1_4088 | -
15-methyl-3-oxo-hexa-decanoyl-ACP:NADP+ oxidoreductase | H+ + NADPH + 15-methyl-3-oxo-hexa-decanoyl-ACP <-> NADP + 15-methyl-3-hydroxy-hexa-decanoyl-ACP | cytosol | 1.1.1.100 | CP000822_1_1630 or CP000822_1_4088 | -
4-methyl-3-oxo-pentanoyl-ACP:NADP+ oxidoreductase | H+ + NADPH + 4-methyl-3-oxo-pentanoyl-ACP <-> NADP + 4-methyl-3-hydroxy-pentanoyl-ACP | cytosol | 1.1.1.100 | CP000822_1_1630 or CP000822_1_4088 | -
6-methyl-3-oxo-heptanoyl-ACP:NADP+ oxidoreductase | H+ + NADPH + 6-methyl-3-oxo-heptanoyl-ACP <-> NADP + 6-methyl-3-hydroxy-heptanoyl-ACP | cytosol | 1.1.1.100 | CP000822_1_1630 or CP000822_1_4088 | -
8-methyl-3-oxo-nonanoyl-ACP:NADP+ oxidoreductase | H+ + NADPH + 8-methyl-3-oxo-nonanoyl-ACP <-> NADP + 8-methyl-3-hydroxy-nonanoyl-ACP | cytosol | 1.1.1.100 | CP000822_1_1630 or CP000822_1_4088 | -
10-methyl-3-oxo-undecanoyl-ACP:NADP+ oxidoreductase | H+ + NADPH + 10-methyl-3-oxo-undecanoyl-ACP <-> NADP + 10-methyl-3-hydroxy-undecanoyl-ACP | cytosol | 1.1.1.100 | CP000822_1_1630 or CP000822_1_4088 | -
12-methyl-3-oxo-tridecanoyl-ACP:NADP+ oxidoreductase | H+ + NADPH + 12-methyl-3-oxo-tridecanoyl-ACP <-> NADP + 12-methyl-3-hydroxy-tridecanoyl-ACP | cytosol | 1.1.1.100 | CP000822_1_1630 or CP000822_1_4088 | -
14-methyl-3-oxo-pentadecanoyl-ACP:NADP+ oxidoreductase | H+ + NADPH + 14-methyl-3-oxo-pentadecanoyl-ACP <-> NADP + 14-methyl-3-hydroxy-pentadecanoyl-ACP | cytosol | 1.1.1.100 | CP000822_1_1630 or CP000822_1_4088 | -
3-Hydroxyoctodecanoyl-ACP:NADP+ oxidoreductase | H+ + NADPH + 3-Oxooctodecanoyl-ACP <-> NADP + 3-Hydroxyoctodecanoyl-ACP | cytosol | 1.1.1.100 | CP000822_1_1630 or CP000822_1_4088 | -
acyl-[acyl-carrier-protein]:NAD+ oxidoreductase | H+ + NADH + trans-2,3-Dehydroacyl-[acyl-carrier protein] -> NAD + Acyl-[acyl-carrier protein] | cytosol | 1.3.1.9 | CP000822_1_1146 | -
Acyl-[acyl-carrier protein]:NADP+ oxidoreductase (A-specific) | H+ + NADPH + trans-2,3-Dehydroacyl-[acyl-carrier protein] -> NADP + Acyl-[acyl-carrier protein] | cytosol | 1.3.1.10, 1.3.1.104, 1.3.1.39 | CP000822_1_1146 | -
(3R)-3-Hydroxypalmitoyl-[acyl-carrier protein] hydro-lyase | R-3-hydroxypalmitoyl-acyl-carrierprotein- <-> H2O + 2-Hexadecenoyl-[acyl-carrier protein] | cytosol | 4.2.1.59 | CP000822_1_1751 or CP000822_1_2647 | -
rxn07579 | H+ + NADH + (2E)-Octadecenoyl-[acp] -> NAD + Stearoyl-[acyl-carrier protein] | cytosol | 1.3.1.9 | CP000822_1_1146 | -
3-oxoacyl-[acyl-carrier-protein] reductase (n-C12:1) | H+ + NADPH + 3-oxo-cis-dodec-5-enoyl-[acyl-carrier protein] <-> NADP + (R)-3-hydroxy-cis-dodec-5-enoyl-[acyl-carrier protein] | cytosol | 1.1.1.100 | CP000822_1_1630 or CP000822_1_4088 | -
3-hydroxyacyl-[acyl-carrier-protein] dehydratase (n-C12:1) | (R)-3-hydroxy-cis-dodec-5-enoyl-[acyl-carrier protein] -> H2O + trans-3-cis-5-dodecenoyl-[acyl-carrier protein] | cytosol | 4.2.1.59 | CP000822_1_1751 or CP000822_1_2647 | -
enoyl-[acyl-carrier-protein] reductase (NADH) (n-C12:1) | H+ + NADH + trans-3-cis-5-dodecenoyl-[acyl-carrier protein] <-> NAD + cis-dodec-5-enoyl-[acyl-carrier protein] | cytosol | 1.3.1.9 | CP000822_1_1146 | -
enoyl-[acyl-carrier-protein] reductase (NADPH) (n-C12:1) | H+ + NADPH + trans-3-cis-5-dodecenoyl-[acyl-carrier protein] <-> NADP + cis-dodec-5-enoyl-[acyl-carrier protein] | cytosol | 1.3.1.10, 1.3.1.104, 1.3.1.39 | CP000822_1_1146 | -
3-oxoacyl-[acyl-carrier-protein] reductase (n-C14:1) | H+ + NADPH + 3-oxo-cis-myristol-7-eoyl-[acyl-carrier protein] <-> NADP + (R)-3-hydroxy-cis-myristol-7-eoyl-[acyl-carrier protein] | cytosol | 1.1.1.100 | CP000822_1_1630 or CP000822_1_4088 | -
3-hydroxyacyl-[acyl-carrier-protein] dehydratase (n-C14:1) | (R)-3-hydroxy-cis-myristol-7-eoyl-[acyl-carrier protein] -> H2O + trans-3-cis-7-myristoleoyl-[acyl-carrier protein] | cytosol | 4.2.1.59 | CP000822_1_1751 or CP000822_1_2647 | -
enoyl-[acyl-carrier-protein] reductase (NADH) (n-C14:1) | H+ + NADH + trans-3-cis-7-myristoleoyl-[acyl-carrier protein] <-> NAD + Tetradecenoyl-ACP | cytosol | 1.3.1.9 | CP000822_1_1146 | -
enoyl-[acyl-carrier-protein] reductase (NADPH) (n-C14:1) | H+ + NADPH + trans-3-cis-7-myristoleoyl-[acyl-carrier protein] <-> NADP + Tetradecenoyl-ACP | cytosol | 1.3.1.10, 1.3.1.104, 1.3.1.39 | CP000822_1_1146 | -
3-oxoacyl-[acyl-carrier-protein] reductase (n-C16:1) | H+ + NADPH + 3-oxo-cis-palm-9-eoyl-[acyl-carrier protein] <-> NADP + (R)-3-hydroxy-cis-palm-9-eoyl-[acyl-carrier protein] | cytosol | 1.1.1.100 | CP000822_1_1630 or CP000822_1_4088 | -
3-hydroxyacyl-[acyl-carrier-protein] dehydratase (n-C16:1) | (R)-3-hydroxy-cis-palm-9-eoyl-[acyl-carrier protein] -> H2O + trans-3-cis-9-palmitoleoyl-[acyl-carrier protein] | cytosol | 4.2.1.59 | CP000822_1_1751 or CP000822_1_2647 | -
enoyl-[acyl-carrier-protein] reductase (NADH) (n-C16:1) | H+ + NADH + trans-3-cis-9-palmitoleoyl-[acyl-carrier protein] <-> NAD + Hexadecenoyl-ACP | cytosol | 1.3.1.9 | CP000822_1_1146 | -
enoyl-[acyl-carrier-protein] reductase (NADPH) (n-C16:1) | H+ + NADPH + trans-3-cis-9-palmitoleoyl-[acyl-carrier protein] <-> NADP + Hexadecenoyl-ACP | cytosol | 1.3.1.10, 1.3.1.104, 1.3.1.39 | CP000822_1_1146 | -
3-oxoacyl-[acyl-carrier-protein] reductase (n-C18:0) | H+ + NADPH + 3-Oxooctadecanoyl-[acyl-carrier protein] <-> NADP + R-3-Hydroxyoctadecanoyl-acyl-carrierprotein- | cytosol | 1.1.1.100 | CP000822_1_1630 or CP000822_1_4088 | -
3-hydroxyacyl-[acyl-carrier-protein] dehydratase (n-C18:0) | R-3-Hydroxyoctadecanoyl-acyl-carrierprotein- -> H2O + trans-octadec-2-enoyl-[acyl-carrier protein] | cytosol | 4.2.1.59 | CP000822_1_1751 or CP000822_1_2647 | -
3-oxoacyl-[acyl-carrier-protein] reductase (n-C18:1) | H+ + NADPH + 3-oxo-cis-vacc-11-enoyl-[acyl-carrier protein] <-> NADP + (R)-3-hydroxy-cis-vacc-11-enoyl-[acyl-carrier protein] | cytosol | 1.1.1.100 | CP000822_1_1630 or CP000822_1_4088 | -
3-hydroxyacyl-[acyl-carrier-protein] dehydratase (n-C18:1) | (R)-3-hydroxy-cis-vacc-11-enoyl-[acyl-carrier protein] -> H2O + trans-3-cis-11-vacceoyl-[acyl-carrier protein] | cytosol | 4.2.1.59 | CP000822_1_1751 or CP000822_1_2647 | -
enoyl-[acyl-carrier-protein] reductase (NADH) (n-C18:1) | H+ + NADH + trans-3-cis-11-vacceoyl-[acyl-carrier protein] <-> NAD + Octadecenoyl-ACP | cytosol | 1.3.1.9 | CP000822_1_1146 | -
enoyl-[acyl-carrier-protein] reductase (NADPH) (n-C18:1) | H+ + NADPH + trans-3-cis-11-vacceoyl-[acyl-carrier protein] <-> NADP + Octadecenoyl-ACP | cytosol | 1.3.1.10, 1.3.1.104, 1.3.1.39 | CP000822_1_1146 | -
fatty-acyl-ACP hydrolase | H2O + Octadecanoyl-ACP -> H+ + ACP + ocdca | cytosol | 3.1.2.14 | CP000822_1_2189 | -

Subsystem: odd iso-branched-chain fatty acid biosynthesis